Pool reactions in Homo sapiens
Subsystem of blankName (saracardoso/Metabolic_Models), a genome-scale metabolic model of Homo sapiens. It holds 25 reactions and 19 genes.

1. MAR00010, EC 3.1.1.23
   1-acylglycerol-VLDL pool + H2O -> glycerol + fatty acid-VLDL pool  (cytosol)
   Genes: MGLL or ABHD12 or ABHD6 Closed in the default model.

2. MAR00011
   0.5 fatty acid-chylomicron pool + 0.5 fatty acid-VLDL pool -> fatty acid-uptake pool  (extracellular) Closed in the default model.

3. MAR00012
   fatty acid-uptake pool -> 0.0001 (10Z)-heptadecenoic acid + 0.0001 (11Z,14Z)-eicosadienoic acid + 0.0001 (11Z,14Z,17Z)-eicosatrienoic acid + 0.0001 (13Z)-eicosenoic acid + 0.0001 (13Z)-octadecenoic acid + 0.0001 (13Z,16Z)-docosadienoic acid + 0.0001 (4Z,7Z,10Z,13Z,16Z)-DPA + 0.0001 (6Z,9Z)-octadecadienoic acid + 0.0001 (6Z,9Z,12Z,15Z,18Z)-TPA + 0.0001 (6Z,9Z,12Z,15Z,18Z,21Z)-THA + 0.0001 (7Z)-octadecenoic acid + 0.0001 (7Z)-tetradecenoic acid + 0.0001 (9E)-tetradecenoic acid + 0.0001 (9Z,12Z,15Z,18Z)-TTA + 0.0001 (9Z,12Z,15Z,18Z,21Z)-TPA + 0.0001 10,13,16,19-docosatetraenoic acid + 0.0001 10,13,16-docosatriynoic acid + 0.0001 12,15,18,21-tetracosatetraenoic acid + 0.0001 13,16,19-docosatrienoic acid + 0.0001 7-palmitoleic acid + 0.0001 8,11-eicosadienoic acid + 0.0001 9-eicosenoic acid + 0.0001 9-heptadecylenic acid + 0.0001 adrenic acid + 0.0082 arachidonate + 0.0001 behenic acid + 0.0001 cerotic acid + 0.0001 cis-cetoleic acid + 0.0001 cis-erucic acid + 0.0001 cis-gondoic acid + 0.0001 cis-vaccenic acid + 0.0041 DHA + 0.002 dihomo-gamma-linolenate + 0.0001 DPA + 0.0001 eicosanoate + 0.0001 elaidate + 0.001 EPA + 0.0001 gamma-linolenate + 0.0001 henicosanoic acid + 0.0001 lauric acid + 0.0001 lignocerate + 0.1535 linoleate + 0.0092 linolenate + 0.0001 margaric acid + 0.0001 mead acid + 0.0338 myristic acid + 0.0001 nervonic acid + 0.0001 nonadecylic acid + 0.3837 oleate + 0.0001 omega-3-arachidonic acid + 0.3015 palmitate + 0.0522 palmitolate + 0.0001 pentadecylic acid + 0.0001 physeteric acid + 0.046 stearate + 0.0001 stearidonic acid + 0.0001 tricosanoic acid + 0.0001 tridecylic acid + 0.0001 ximenic acid  (extracellular) Closed in the default model.

4. MAR00013, EC 3.1.1.34
   HDL -> 20 cholesterol + 160 cholesterol-ester pool + HDL remnant  (extracellular)
   Genes: LPL Closed in the default model.

5. MAR00014, EC 3.1.1.34
   LDL -> 680 cholesterol + 1515 cholesterol-ester pool + LDL remnant  (extracellular)
   Genes: LPL Closed in the default model.

6. MAR00477
   2 bile-PC pool + PC-LD pool + PE-LD pool -> phospholipids extracellular pool  (extracellular) Closed in the default model.

7. MAR01185
   4(R)-hydroxy-dodec-(6Z)-enoate + CoA -> (2E)-dodecenoyl-CoA + H+ + O2  (mitochondria)

8. MAR01227
   4(S)-hydroxy-dodec-(6Z)-enoate + CoA -> (2E)-dodecenoyl-CoA + H+ + O2  (mitochondria)

9. MAR05233
   HDL remnant -> 2 apoA1 + 30 H+ + 90 PC-LD pool + 25 PE-LD pool + 30 PS-LD pool + 75 SM pool  (lysosome) Closed in the default model.

10. MAR05234
   2 apoA1 + 20 cholesterol + 160 cholesterol-ester pool + 30 H+ + 90 PC-LD pool + 25 PE-LD pool + 30 PS-LD pool + 75 SM pool -> HDL  (endoplasmic reticulum) Closed in the default model.

11. MAR05238
   LDL remnant -> 25 2-lysolecithin pool + apoB100 + 110 CDP-diacylglycerol-LD-PI pool + 220 H+ + 425 PC-LD pool + 30 PE-LD pool + 160 SM pool  (lysosome)

12. MAR05239
   25 2-lysolecithin pool + apoB100 + 110 CDP-diacylglycerol-LD-PI pool + 680 cholesterol + 1515 cholesterol-ester pool + 220 H+ + 425 PC-LD pool + 30 PE-LD pool + 160 SM pool -> LDL  (endoplasmic reticulum) Closed in the default model.

13. MAR05243
   VLDL remnant -> 165 2-lysolecithin pool + apoB100 + 7 apoE + 500 cholesterol + 1645 cholesterol-ester pool + H+ + 2165 PC-LD pool + 185 PE-LD pool + PI pool + 755 SM pool  (lysosome) Closed in the default model.

14. cholesterol-ester pool formation and breakdown (MAR10037)
   cholesterol-ester pool -> 0.0004 cholesterol-ester-10,13,16,19-docosa + 0.0004 cholesterol-ester-10,13,16-docosa + 0.0004 cholesterol-ester-10-hepta + 0.0004 cholesterol-ester-11,14,17-eico + 0.0004 cholesterol-ester-11,14-eicosa + 0.0004 cholesterol-ester-11-docose + 0.0004 cholesterol-ester-11-eico + 0.0004 cholesterol-ester-12,15,18,21-tetracosa + 0.0004 cholesterol-ester-13,16,19-doco + 0.0004 cholesterol-ester-13,16-docosa + 0.0004 cholesterol-ester-13-docose + 0.0004 cholesterol-ester-13-eicose + 0.0004 cholesterol-ester-13-octade + 0.0004 cholesterol-ester-15-tetra + 0.0278 cholesterol-ester-4,7,10,13,16,19-doco + 0.0038 cholesterol-ester-4,7,10,13,16-docosa + 0.0116 cholesterol-ester-5,8,11,14,17-eico + 0.0004 cholesterol-ester-5,8,11-eico + 0.0004 cholesterol-ester-5-tetra + 0.0004 cholesterol-ester-6,9,12,15,18,21-tetra + 0.0004 cholesterol-ester-6,9,12,15,18-tetraco + 0.0025 cholesterol-ester-6,9,12,15-octa + 0.0004 cholesterol-ester-6,9-octa + 0.0059 cholesterol-ester-7,10,13,16,19-docosa + 0.0014 cholesterol-ester-7,10,13,16-docosa + 0.0004 cholesterol-ester-7-hexa + 0.0004 cholesterol-ester-7-octade + 0.0004 cholesterol-ester-7-tetrade + 0.0115 cholesterol-ester-8,11,14,17-eico + 0.0004 cholesterol-ester-8,11-eico + 0.0004 cholesterol-ester-9,12,15,18,21-tetra + 0.0004 cholesterol-ester-9,12,15,18-tetraco + 0.0004 cholesterol-ester-9-eicose + 0.0004 cholesterol-ester-9-heptade + 0.0004 cholesterol-ester-9-octa + 0.0004 cholesterol-ester-9-tetrade + 0.1083 cholesterol-ester-arach + 0.025 cholesterol-ester-cis-vac + 0.0215 cholesterol-ester-dihomo-gamma + 0.0004 cholesterol-ester-docosa + 0.0004 cholesterol-ester-eico + 0.0029 cholesterol-ester-gamma-lin + 0.0004 cholesterol-ester-heneico + 0.0004 cholesterol-ester-hepta + 0.0004 cholesterol-ester-hexacosa + 0.0004 cholesterol-ester-hexecose + 0.0004 cholesterol-ester-laur + 0.1915 cholesterol-ester-lin + 0.0084 cholesterol-ester-linolen + 0.0133 cholesterol-ester-myrist + 0.0004 cholesterol-ester-nanode + 0.1545 cholesterol-ester-ol + 0.222 cholesterol-ester-palm + 0.0219 cholesterol-ester-palmn + 0.0004 cholesterol-ester-penta + 0.1498 cholesterol-ester-stea + 0.0004 cholesterol-ester-tetraco + 0.0004 cholesterol-ester-trico + 0.0004 cholesterol-ester-tridec  (lysosome) Closed in the default model.

15. MAR05244
   165 2-lysolecithin pool + apoB100 + 7 apoE + 500 cholesterol + 1645 cholesterol-ester pool + H+ + 2165 PC-LD pool + 185 PE-LD pool + PI pool + 755 SM pool + 10385 TAG-VLDL pool -> VLDL  (endoplasmic reticulum) Closed in the default model.

16. MAR05247
   chylomicron remnant -> 2-lysolecithin pool + apoB48 + apoE + 2 cholesterol + 3 cholesterol-ester pool + 2 H+ + PC-LD pool + PE-LD pool + PI pool + PS-LD pool + SM pool + 90 TAG-chylomicron pool  (lysosome) Closed in the default model.

17. MAR09022
   TAG-extraction -> 0.5 TAG-chylomicron pool + 0.5 TAG-VLDL pool  (extracellular)

18. 1-acylglycerol-3-phosphate pool formation and breakdown (MAR10035)
   1-acylglycerol-3P pool <-> 0.0004 1-acylglycerol-3P-10,13,16,19-doco + 0.0004 1-acylglycerol-3P-10,13,16-docosa + 0.0004 1-acylglycerol-3P-10-heptade + 0.0004 1-acylglycerol-3P-11,14,17-eico + 0.0004 1-acylglycerol-3P-11,14-eicosa + 0.0004 1-acylglycerol-3P-11-docose + 0.0004 1-acylglycerol-3P-11-eico + 0.0004 1-acylglycerol-3P-12,15,18,21-tetra + 0.0004 1-acylglycerol-3P-13,16,19-doco + 0.0004 1-acylglycerol-3P-13,16-docosa + 0.0004 1-acylglycerol-3P-13-docose + 0.0004 1-acylglycerol-3P-13-eicose + 0.0004 1-acylglycerol-3P-13-octade + 0.0004 1-acylglycerol-3P-15-tetra + 0.0278 1-acylglycerol-3P-4,7,10,13,16,19-doco + 0.0038 1-acylglycerol-3P-4,7,10,13,16-docosa + 0.0116 1-acylglycerol-3P-5,8,11,14,17-eico + 0.0004 1-acylglycerol-3P-5,8,11-eico + 0.0004 1-acylglycerol-3P-5-tetrade + 0.0004 1-acylglycerol-3P-6,9,12,15,18,21-tetra + 0.0004 1-acylglycerol-3P-6,9,12,15,18-tetraco + 0.0025 1-acylglycerol-3P-6,9,12,15-octa + 0.0004 1-acylglycerol-3P-6,9-octa + 0.0059 1-acylglycerol-3P-7,10,13,16,19-docosa + 0.0014 1-acylglycerol-3P-7,10,13,16-docosa + 0.0004 1-acylglycerol-3P-7-hexade + 0.0004 1-acylglycerol-3P-7-octade + 0.0004 1-acylglycerol-3P-7-tetrade + 0.0115 1-acylglycerol-3P-8,11,14,17-eico + 0.0004 1-acylglycerol-3P-8,11-eico + 0.0004 1-acylglycerol-3P-9,12,15,18,21-tetra + 0.0004 1-acylglycerol-3P-9,12,15,18-tetraco + 0.0004 1-acylglycerol-3P-9-eicose + 0.0004 1-acylglycerol-3P-9-heptade + 0.0004 1-acylglycerol-3P-9-octade + 0.0004 1-acylglycerol-3P-9-tetrade + 0.1083 1-acylglycerol-3P-arach + 0.025 1-acylglycerol-3P-cis-vac + 0.0215 1-acylglycerol-3P-dihomo-gamma + 0.0004 1-acylglycerol-3P-docosa + 0.0004 1-acylglycerol-3P-eico + 0.0029 1-acylglycerol-3P-gamma-lin + 0.0004 1-acylglycerol-3P-heneico + 0.0004 1-acylglycerol-3P-heptade + 0.0004 1-acylglycerol-3P-hexacosa + 0.0004 1-acylglycerol-3P-hexecose + 0.0004 1-acylglycerol-3P-laur + 0.1915 1-acylglycerol-3P-lin + 0.0084 1-acylglycerol-3P-linolen + 0.0133 1-acylglycerol-3P-myrist + 0.0004 1-acylglycerol-3P-nanode + 0.1545 1-acylglycerol-3P-ol + 0.222 1-acylglycerol-3P-palm + 0.0219 1-acylglycerol-3P-palmn + 0.0004 1-acylglycerol-3P-pentade + 0.1498 1-acylglycerol-3P-stea + 0.0004 1-acylglycerol-3P-tetraco + 0.0004 1-acylglycerol-3P-trico + 0.0004 1-acylglycerol-3P-tridec  (cytosol)

19. MAR00561
   0.0001 1-acylglycerol-3P-10,13,16,19-doco + 0.0001 1-acylglycerol-3P-10,13,16-docosa + 0.0001 1-acylglycerol-3P-10-heptade + 0.0001 1-acylglycerol-3P-11,14,17-eico + 0.0001 1-acylglycerol-3P-11,14-eicosa + 0.0001 1-acylglycerol-3P-11-docose + 0.0001 1-acylglycerol-3P-11-eico + 0.0001 1-acylglycerol-3P-12,15,18,21-tetra + 0.0001 1-acylglycerol-3P-13,16,19-doco + 0.0001 1-acylglycerol-3P-13,16-docosa + 0.0001 1-acylglycerol-3P-13-docose + 0.0001 1-acylglycerol-3P-13-eicose + 0.0001 1-acylglycerol-3P-13-octade + 0.0001 1-acylglycerol-3P-15-tetra + 0.0081 1-acylglycerol-3P-4,7,10,13,16,19-doco + 0.0016 1-acylglycerol-3P-4,7,10,13,16-docosa + 0.0003 1-acylglycerol-3P-5,8,11,14,17-eico + 0.0001 1-acylglycerol-3P-5,8,11-eico + 0.0001 1-acylglycerol-3P-5-tetrade + 0.0001 1-acylglycerol-3P-6,9,12,15,18,21-tetra + 0.0001 1-acylglycerol-3P-6,9,12,15,18-tetraco + 0.0025 1-acylglycerol-3P-6,9,12,15-octa + 0.0001 1-acylglycerol-3P-6,9-octa + 0.0018 1-acylglycerol-3P-7,10,13,16,19-docosa + 0.0032 1-acylglycerol-3P-7,10,13,16-docosa + 0.0229 1-acylglycerol-3P-7-hexade + 0.0001 1-acylglycerol-3P-7-octade + 0.0001 1-acylglycerol-3P-7-tetrade + 0.0001 1-acylglycerol-3P-8,11,14,17-eico + 0.0001 1-acylglycerol-3P-8,11-eico + 0.0001 1-acylglycerol-3P-9,12,15,18,21-tetra + 0.0001 1-acylglycerol-3P-9,12,15,18-tetraco + 0.0001 1-acylglycerol-3P-9-eicose + 0.0001 1-acylglycerol-3P-9-heptade + 0.0001 1-acylglycerol-3P-9-octade + 0.0001 1-acylglycerol-3P-9-tetrade + 0.0521 1-acylglycerol-3P-arach + 0.0217 1-acylglycerol-3P-cis-vac + 0.0023 1-acylglycerol-3P-dihomo-gamma + 0.0001 1-acylglycerol-3P-docosa + 0.0001 1-acylglycerol-3P-eico + 0.003 1-acylglycerol-3P-gamma-lin + 0.0001 1-acylglycerol-3P-heneico + 0.0001 1-acylglycerol-3P-heptade + 0.0001 1-acylglycerol-3P-hexacosa + 0.0001 1-acylglycerol-3P-hexecose + 0.0001 1-acylglycerol-3P-laur + 0.281 1-acylglycerol-3P-lin + 0.0119 1-acylglycerol-3P-linolen + 0.0024 1-acylglycerol-3P-myrist + 0.0001 1-acylglycerol-3P-nanode + 0.4226 1-acylglycerol-3P-ol + 0.12 1-acylglycerol-3P-palm + 0.0001 1-acylglycerol-3P-palmn + 0.0001 1-acylglycerol-3P-pentade + 0.0384 1-acylglycerol-3P-stea + 0.0001 1-acylglycerol-3P-tetraco + 0.0001 1-acylglycerol-3P-trico + 0.0001 1-acylglycerol-3P-tridec -> 1-acylglycerol-3P-bile-PC pool  (cytosol)
   Evidence: PMID 3111757

20. acyl-CoA pool formation and breakdown (MAR10036)
   acyl-CoA pool -> 0.0004 (10Z)-heptadecenoyl-CoA + 0.0004 (11Z)-docosenoyl-CoA + 0.0004 (11Z)-eicosenoyl-CoA + 0.0004 (11Z,14Z)-eicosadienoyl-CoA + 0.0004 (11Z,14Z,17Z)-eicosatrienoyl-CoA + 0.0004 (13Z)-docosenoyl-CoA + 0.0004 (13Z)-eicosenoyl-CoA + 0.0004 (13Z)-octadecenoyl-CoA + 0.0004 (13Z,16Z)-docosadienoyl-CoA + 0.0004 (15Z)-tetracosenoyl-CoA + 0.0038 (4Z,7Z,10Z,13Z,16Z)-docosapentaenoyl-CoA + 0.0278 (4Z,7Z,10Z,13Z,16Z,19Z)-docosahexaenoyl-CoA + 0.0004 (5Z,8Z,11Z)-eicosatrienoyl-CoA + 0.0116 (5Z,8Z,11Z,14Z,17Z)-eicosapentaenoyl-CoA + 0.0004 (6Z,9Z)-octadecadienoyl-CoA + 0.0025 (6Z,9Z,12Z,15Z)-octadecatetraenoyl-CoA + 0.0004 (6Z,9Z,12Z,15Z,18Z)-tetracosapentaenoyl-CoA + 0.0004 (6Z,9Z,12Z,15Z,18Z,21Z)-tetracosahexaenoyl-CoA + 0.0004 (7Z)-octadecenoyl-CoA + 0.0004 (7Z)-tetradecenoyl-CoA + 0.0014 (7Z,10Z,13Z,16Z)-docosatetraenoyl-CoA + 0.0059 (7Z,10Z,13Z,16Z,19Z)-docosapentaenoyl-CoA + 0.0004 (8Z,11Z)-eicosadienoyl-CoA + 0.0115 (8Z,11Z,14Z,17Z)-eicosatetraenoyl-CoA + 0.0004 (9E)-octadecenoyl-CoA + 0.0004 (9E)-tetradecenoyl-CoA + 0.0004 (9Z,12Z,15Z,18Z)-tetracosatetraenoyl-CoA + 0.0004 (9Z,12Z,15Z,18Z,21Z)-tetracosapentaenoyl-CoA + 0.0004 10,13,16,19-docosatetraenoyl-CoA + 0.0004 10,13,16-docosatrienoyl-CoA + 0.0004 12,15,18,21-tetracosatetraenoyl-CoA + 0.0004 13,16,19-docosatrienoyl-CoA + 0.0004 5-tetradecenoyl-CoA + 0.0004 7-hexadecenoyl-CoA + 0.0004 9-eicosenoyl-CoA + 0.0004 9-heptadecenoyl-CoA + 0.1083 arachidonyl-CoA + 0.025 cis-vaccenoyl-CoA + 0.0215 dihomo-gamma-linolenoyl-CoA + 0.0004 docosanoyl-CoA + 0.0004 eicosanoyl-CoA + 0.0029 gamma-linolenoyl-CoA + 0.0004 heneicosanoyl-CoA + 0.0004 heptadecanoyl-CoA + 0.0004 hexacosanoyl-CoA + 0.0004 hexacosenoyl-CoA + 0.0004 lauroyl-CoA + 0.0084 linolenoyl-CoA + 0.1915 linoleoyl-CoA + 0.0133 myristoyl-CoA + 0.0004 nonadecanoyl-CoA + 0.1545 oleoyl-CoA + 0.0219 palmitoleoyl-CoA + 0.222 palmitoyl-CoA + 0.0004 pentadecanoyl-CoA + 0.1498 stearoyl-CoA + 0.0004 tetracosanoyl-CoA + 0.0004 tricosanoyl-CoA + 0.0004 tridecanoyl-CoA  (cytosol) Closed in the default model.

21. MAR00553
   0.0001 (10Z)-heptadecenoyl-CoA + 0.0001 (11Z)-docosenoyl-CoA + 0.0001 (11Z)-eicosenoyl-CoA + 0.0001 (11Z,14Z)-eicosadienoyl-CoA + 0.0001 (11Z,14Z,17Z)-eicosatrienoyl-CoA + 0.0001 (13Z)-docosenoyl-CoA + 0.0001 (13Z)-eicosenoyl-CoA + 0.0001 (13Z)-octadecenoyl-CoA + 0.0001 (13Z,16Z)-docosadienoyl-CoA + 0.0001 (15Z)-tetracosenoyl-CoA + 0.0016 (4Z,7Z,10Z,13Z,16Z)-docosapentaenoyl-CoA + 0.0081 (4Z,7Z,10Z,13Z,16Z,19Z)-docosahexaenoyl-CoA + 0.0001 (5Z,8Z,11Z)-eicosatrienoyl-CoA + 0.0003 (5Z,8Z,11Z,14Z,17Z)-eicosapentaenoyl-CoA + 0.0001 (6Z,9Z)-octadecadienoyl-CoA + 0.0025 (6Z,9Z,12Z,15Z)-octadecatetraenoyl-CoA + 0.0001 (6Z,9Z,12Z,15Z,18Z)-tetracosapentaenoyl-CoA + 0.0001 (6Z,9Z,12Z,15Z,18Z,21Z)-tetracosahexaenoyl-CoA + 0.0001 (7Z)-octadecenoyl-CoA + 0.0001 (7Z)-tetradecenoyl-CoA + 0.0032 (7Z,10Z,13Z,16Z)-docosatetraenoyl-CoA + 0.0018 (7Z,10Z,13Z,16Z,19Z)-docosapentaenoyl-CoA + 0.0001 (8Z,11Z)-eicosadienoyl-CoA + 0.0001 (8Z,11Z,14Z,17Z)-eicosatetraenoyl-CoA + 0.0001 (9E)-octadecenoyl-CoA + 0.0001 (9E)-tetradecenoyl-CoA + 0.0001 (9Z,12Z,15Z,18Z)-tetracosatetraenoyl-CoA + 0.0001 (9Z,12Z,15Z,18Z,21Z)-tetracosapentaenoyl-CoA + 0.0001 10,13,16,19-docosatetraenoyl-CoA + 0.0001 10,13,16-docosatrienoyl-CoA + 0.0001 12,15,18,21-tetracosatetraenoyl-CoA + 0.0001 13,16,19-docosatrienoyl-CoA + 0.0001 5-tetradecenoyl-CoA + 0.0229 7-hexadecenoyl-CoA + 0.0001 9-eicosenoyl-CoA + 0.0001 9-heptadecenoyl-CoA + 0.0521 arachidonyl-CoA + 0.0217 cis-vaccenoyl-CoA + 0.0023 dihomo-gamma-linolenoyl-CoA + 0.0001 docosanoyl-CoA + 0.0001 eicosanoyl-CoA + 0.003 gamma-linolenoyl-CoA + 0.0001 heneicosanoyl-CoA + 0.0001 heptadecanoyl-CoA + 0.0001 hexacosanoyl-CoA + 0.0001 hexacosenoyl-CoA + 0.0001 lauroyl-CoA + 0.0119 linolenoyl-CoA + 0.281 linoleoyl-CoA + 0.0024 myristoyl-CoA + 0.0001 nonadecanoyl-CoA + 0.4226 oleoyl-CoA + 0.0001 palmitoleoyl-CoA + 0.12 palmitoyl-CoA + 0.0001 pentadecanoyl-CoA + 0.0384 stearoyl-CoA + 0.0001 tetracosanoyl-CoA + 0.0001 tricosanoyl-CoA + 0.0001 tridecanoyl-CoA -> acyl-CoA-bile-PC pool  (cytosol)
   Evidence: PMID 3111757

22. cholesterol-ester pool formation and breakdown (MAR10038)
   cholesterol-ester pool -> 0.0004 cholesterol-ester-10,13,16,19-docosa + 0.0004 cholesterol-ester-10,13,16-docosa + 0.0004 cholesterol-ester-10-hepta + 0.0004 cholesterol-ester-11,14,17-eico + 0.0004 cholesterol-ester-11,14-eicosa + 0.0004 cholesterol-ester-11-docose + 0.0004 cholesterol-ester-11-eico + 0.0004 cholesterol-ester-12,15,18,21-tetracosa + 0.0004 cholesterol-ester-13,16,19-doco + 0.0004 cholesterol-ester-13,16-docosa + 0.0004 cholesterol-ester-13-docose + 0.0004 cholesterol-ester-13-eicose + 0.0004 cholesterol-ester-13-octade + 0.0004 cholesterol-ester-15-tetra + 0.0278 cholesterol-ester-4,7,10,13,16,19-doco + 0.0038 cholesterol-ester-4,7,10,13,16-docosa + 0.0116 cholesterol-ester-5,8,11,14,17-eico + 0.0004 cholesterol-ester-5,8,11-eico + 0.0004 cholesterol-ester-5-tetra + 0.0004 cholesterol-ester-6,9,12,15,18,21-tetra + 0.0004 cholesterol-ester-6,9,12,15,18-tetraco + 0.0025 cholesterol-ester-6,9,12,15-octa + 0.0004 cholesterol-ester-6,9-octa + 0.0059 cholesterol-ester-7,10,13,16,19-docosa + 0.0014 cholesterol-ester-7,10,13,16-docosa + 0.0004 cholesterol-ester-7-hexa + 0.0004 cholesterol-ester-7-octade + 0.0004 cholesterol-ester-7-tetrade + 0.0115 cholesterol-ester-8,11,14,17-eico + 0.0004 cholesterol-ester-8,11-eico + 0.0004 cholesterol-ester-9,12,15,18,21-tetra + 0.0004 cholesterol-ester-9,12,15,18-tetraco + 0.0004 cholesterol-ester-9-eicose + 0.0004 cholesterol-ester-9-heptade + 0.0004 cholesterol-ester-9-octa + 0.0004 cholesterol-ester-9-tetrade + 0.1083 cholesterol-ester-arach + 0.025 cholesterol-ester-cis-vac + 0.0215 cholesterol-ester-dihomo-gamma + 0.0004 cholesterol-ester-docosa + 0.0004 cholesterol-ester-eico + 0.0029 cholesterol-ester-gamma-lin + 0.0004 cholesterol-ester-heneico + 0.0004 cholesterol-ester-hepta + 0.0004 cholesterol-ester-hexacosa + 0.0004 cholesterol-ester-hexecose + 0.0004 cholesterol-ester-laur + 0.1915 cholesterol-ester-lin + 0.0084 cholesterol-ester-linolen + 0.0133 cholesterol-ester-myrist + 0.0004 cholesterol-ester-nanode + 0.1545 cholesterol-ester-ol + 0.222 cholesterol-ester-palm + 0.0219 cholesterol-ester-palmn + 0.0004 cholesterol-ester-penta + 0.1498 cholesterol-ester-stea + 0.0004 cholesterol-ester-tetraco + 0.0004 cholesterol-ester-trico + 0.0004 cholesterol-ester-tridec  (endoplasmic reticulum) Closed in the default model.

23. MAR00031
   0.19 1,2-diacylglycerol-LD-TAG pool + 0.0014 1-acyl-PE pool + 0.0024 1-radyl-2-acyl-sn-glycero-3-phosphocholine + 0.0006 2-lysolecithin pool + 0.005 cholesterol + 0.34 cholesterol-ester pool + 0.0008 O-1-alk-1-enyl-2-acyl-sn-glycero-3-phosphoethanolamine + 0.0092 PC-LD pool + 0.0034 PE-LD pool + 0.0016 PI pool + 0.0002 PS-LD pool + 0.0004 SM pool + 0.44 TAG-LD pool + 0.005 fatty acid pool -> lipid droplet  (cytosol)
   Genes: PLIN3 or FITM1 or PLIN2 or PLIN1 or PLIN4 or BSCL2 or CIDEA or FITM2 Closed in the default model.

24. MAR00032
   lipid droplet -> 0.19 1,2-diacylglycerol-LD-TAG pool + 0.0014 1-acyl-PE pool + 0.0024 1-radyl-2-acyl-sn-glycero-3-phosphocholine + 0.0006 2-lysolecithin pool + 0.005 cholesterol + 0.34 cholesterol-ester pool + 0.0008 O-1-alk-1-enyl-2-acyl-sn-glycero-3-phosphoethanolamine + 0.0092 PC-LD pool + 0.0034 PE-LD pool + 0.0016 PI pool + 0.0002 PS-LD pool + 0.0004 SM pool + 0.44 TAG-LD pool + 0.005 fatty acid pool  (cytosol)
   Genes: PRKACA or PRKACB or PRKACG or FABP4 or PPP1CA or PPP1CC or PPP1CB Closed in the default model.

25. Fatty acid pool formation and breakdown (MAR10033)
   fatty acid pool -> 0.0004 (10Z)-heptadecenoic acid + 0.0004 (11Z,14Z)-eicosadienoic acid + 0.0004 (11Z,14Z,17Z)-eicosatrienoic acid + 0.0004 (13Z)-eicosenoic acid + 0.0004 (13Z)-octadecenoic acid + 0.0004 (13Z,16Z)-docosadienoic acid + 0.0038 (4Z,7Z,10Z,13Z,16Z)-DPA + 0.0004 (6Z,9Z)-octadecadienoic acid + 0.0004 (6Z,9Z,12Z,15Z,18Z)-TPA + 0.0004 (6Z,9Z,12Z,15Z,18Z,21Z)-THA + 0.0004 (7Z)-octadecenoic acid + 0.0004 (7Z)-tetradecenoic acid + 0.0004 (9E)-tetradecenoic acid + 0.0004 (9Z,12Z,15Z,18Z)-TTA + 0.0004 (9Z,12Z,15Z,18Z,21Z)-TPA + 0.0004 10,13,16,19-docosatetraenoic acid + 0.0004 10,13,16-docosatriynoic acid + 0.0004 12,15,18,21-tetracosatetraenoic acid + 0.0004 13,16,19-docosatrienoic acid + 0.0004 7-palmitoleic acid + 0.0004 8,11-eicosadienoic acid + 0.0004 9-eicosenoic acid + 0.0004 9-heptadecylenic acid + 0.0014 adrenic acid + 0.1083 arachidonate + 0.0004 behenic acid + 0.0004 cerotic acid + 0.0004 cis-cetoleic acid + 0.0004 cis-erucic acid + 0.0004 cis-gondoic acid + 0.025 cis-vaccenic acid + 0.0278 DHA + 0.0215 dihomo-gamma-linolenate + 0.0059 DPA + 0.0004 eicosanoate + 0.0004 elaidate + 0.0116 EPA + 0.0029 gamma-linolenate + 0.0004 henicosanoic acid + 0.0004 lauric acid + 0.0004 lignocerate + 0.1915 linoleate + 0.0084 linolenate + 0.0004 margaric acid + 0.0004 mead acid + 0.0133 myristic acid + 0.0004 nervonic acid + 0.0004 nonadecylic acid + 0.1545 oleate + 0.0115 omega-3-arachidonic acid + 0.222 palmitate + 0.0219 palmitolate + 0.0004 pentadecylic acid + 0.0004 physeteric acid + 0.1498 stearate + 0.0025 stearidonic acid + 0.0004 tricosanoic acid + 0.0004 tridecylic acid + 0.0004 ximenic acid  (cytosol) Closed in the default model.